L-asparagine biosynthesis III (tRNA-dependent) in Diaphorobacter nitroreducens
Subsystem of Diaphorobacter-nitroreducens (paromita98/RECONSTRUCTION-OF-GENOME-SCALE-METABOLIC-MODEL), a genome-scale metabolic model of Diaphorobacter nitroreducens. It holds 5 reactions and 4 genes.

reaction | equation | compartment | EC | gene rule | PMID
L-Glutamine amidohydrolase | H2O + L-Glutamine → NH3 + L-Glutamate | cytosol | 3.5.1.38, 3.5.1.2 | - | -
D-Glutamine amidohydrolase | H2O + D-Glutamine → NH3 + D-Glutamate | cytosol | 3.5.1.38, 3.5.1.2 | - | -
L-Aspartate:tRNA(Asp) ligase (AMP-forming) | ATP + L-Aspartate + tRNA(Asp) ⇌ PPi + H+ + AMP + L-Aspartyl-tRNA(Asp) | cytosol | 6.1.1.23 | NZ_CP016278_1_2337726_2335933 | -
L-Aspartate:tRNAAsn ligase (AMP-forming) | ATP + L-Aspartate + tRNA(Asn) → PPi + H+ + AMP + Asp-tRNA(Asn) | cytosol | 6.1.1.23 | NZ_CP016278_1_2337726_2335933 | -
asparaginyl-tRNA synthase (glutamine-hydrolysing) | 2 H2O + ATP + L-Glutamine + Asp-tRNA(Asn) → Phosphate + 2 H+ + ADP + L-Glutamate + L-Asparagine + tRNA(Asn) | cytosol | 6.3.5.6 | (NZ_CP016278_1_1325188_1323722 or NZ_CP016278_1_2991276_2992730) and NZ_CP016278_1_2992736_2994193 | -